# Cardiolipin Biosynthesis CL(20:5(5Z,8Z,11Z,14Z,17Z)/20:2(11Z,14Z)/18:2(9Z,12Z)/16:0) (SMP0330204)

Organism: Mus musculus
Category: Metabolite Pathway / Metabolic

## Description
Cardiolipin (CL) is an important component of the inner mitochondrial membrane where it constitutes about 20% of the total lipid composition. It is essential for the optimal function of numerous enzymes that are involved in mitochondrial energy metabolism (Wikipedia). Cardiolipin biosynthesis occurs mainly in the mitochondria, but there also exists an alternative synthesis route for CDP-diacylglycerol that takes place in the endoplasmic reticulum. This second route may supplement this pathway. All membrane-localized enzymes are coloured dark green in the image. First, dihydroxyacetone phosphate (or glycerone phosphate) from glycolysis is used by the cytosolic enzyme glycerol-3-phosphate dehydrogenase [NAD(+)] to synthesize sn-glycerol 3-phosphate. Second, the mitochondrial outer membrane enzyme glycerol-3-phosphate acyltransferase esterifies an acyl-group to the sn-1 position of sn-glycerol 3-phosphate to form 1-acyl-sn-glycerol 3-phosphate (lysophosphatidic acid or LPA). Third, the enzyme 1-acyl-sn-glycerol-3-phosphate acyltransferase converts LPA into phosphatidic acid (PA or 1,2-diacyl-sn-glycerol 3-phosphate) by esterifying an acyl-group to the sn-2 position of the glycerol backbone. PA is then transferred to the inner mitochondrial membrane to continue cardiolipin synthesis. Fourth, magnesium-dependent phosphatidate cytidylyltransferase catalyzes the conversion of PA into CDP-diacylglycerol. Fifth, CDP-diacylglycerol--glycerol-3-phosphate 3-phosphatidyltransferase synthesizes phosphatidylglycerophosphate (PGP). Sixth, phosphatidylglycerophosphatase and protein-tyrosine phosphatase dephosphorylates PGP to form phosphatidylglycerol (PG). Last, cardiolipin synthase catalyzes the synthesis of cardiolipin by transferring a phosphatidyl group from a second CDP-diacylglycerol to PG. It requires a divalent metal cation cofactor.

## References
PMID 3027100, PMID 3755721, PMID 3015943, PMID 1721057, PMID 16682971, PMID 16141072